Reactions with no subsystem in Stenotrophomonas maltophilia K279a
Subsystem of AGORA2 Stenotrophomonas maltophilia K279a, a genome-scale metabolic model of Stenotrophomonas maltophilia K279a, version 2.01. It holds 22 reactions and 12 genes.

- ADP [cytosol] + 4 H+ [periplasm] + phosphate [cytosol] => ATP [cytosol] + H2O [cytosol] + 3 H+ [cytosol]. ATP synthase (four protons for one ATP), periplasmatic, no gene assigned.
- 2 Ferrocytochrome C + 2 H+ + 0.5 O2 => 2 Ferricytochrome c + H2O in the cytosol. cytochrome-c oxidase (2 protons) (EC 1.9.3.1), encoded by SMLT_RS02065 or SMLT_RS02070 or SMLT_RS02085.
- 2 Ferrocytochrome C [cytosol] + 6 H+ [cytosol] + 0.5 O2 [cytosol] => 2 Ferricytochrome c [cytosol] + H2O [cytosol] + 4 H+ [periplasm]. cytochrome-c oxidase (H+/e- = 2), periplasmatic, no gene assigned.
- 2 H+ [cytosol] + 0.5 O2 [cytosol] + Ubiquinol-8 [cytosol] => H2O [cytosol] + 2 H+ [periplasm] + Ubiquinone-8 [cytosol]. cytochrome oxidase bd (ubiquinol-8: 2 protons), periplasmatic, no gene assigned.
- Formate [cytosol] + 3 H+ [cytosol] + Ubiquinone-8 [cytosol] => CO2 [cytosol] + 2 H+ [periplasm] + Ubiquinol-8 [cytosol]. formate dehydrogenase (quinone-8: 2 protons), periplasmatic, no gene assigned.
- 2 Fe2+ + H+ + NAD+ <=> 2 Fe3+ + NADH in the cytosol. Fe2 NAD oxidoreductase, encoded by SMLT_RS17560.
- 0.0079397 10-Formyltetrahydrofolate + 0.0079397 2-Demethylmenaquinone 8 + 0.0079397 5-Methyltetrahydrofolate + 0.0079397 acyl carrier protein + 0.0018061 Peptidoglycan polymer (n subunits) + 0.0079397 Adenosylcobalamin + 0.26756 L-alanine + 0.0079397 S-Adenosyl-L-methionine + 0.1934 L-arginine + 0.14833 L-asparagine + 0.14833 L-aspartate + 41.2914 ATP + 0.0079397 calcium(2+) + 0.0079397 Chloride + 0.0085871 cardiolipin (tetraoctadecanoyl, n-C18:0) + 0.0085871 cardiolipin (14-methyl-hexadecanoyl, anteiso-C17) + 0.0085871 cardiolipin (15-methyl-hexadecanoyl, iso-C17) + 0.0079397 CoA + 0.0079397 Co2+ + 0.025039 core oligosaccharide lipid A + 0.026124 CTP + 0.0079397 Cu2+ + 0.056954 L-cysteine + 0.0090548 dATP + 0.017814 dCTP + 0.017814 dGTP + DNA replication + 0.02504 dTDP-L-rhamnose + 0.0090548 dTTP + 0.0079397 FAD + 0.0079397 Fe2+ + 0.0079397 Fe3+ + 0.261 L-glutamine + 0.261 L-glutamate + 0.40933 Glycine + 0.0079397 Reduced glutathione + 0.042403 GTP + 41.257 H+ + 0.081948 L-histidine + 0.27043 L-isoleucine + 0.0079397 potassium + 0.02504 KDO(2)-lipid IV(A) with laurate + 0.34746 L-leucine + 0.3237 L-lysine + 0.1135 L-methionine + 0.0079397 magnesium + 0.0079397 Mn2+ + 0.0079397 Menaquinone 8 + 0.0079397 NAD+ + 0.0079397 NADP+ + 0.0085871 phosphatidylethanolamine (dioctadecanoyl, n-C18:0) + 0.0085871 Phosphatidylethanolamine (14-methyl-hexadecanoyl, anteiso-C17) + 0.0085871 Phosphatidylethanolamine (15-methyl-hexadecanoyl, iso-C17) + 0.0085871 Phosphatidylglycerol (dioctadecanoyl, n-C18:0) + 0.0085871 Phosphatidylglycerol (14-methyl-hexadecanoyl, anteiso-C17) + 0.0085871 Phosphatidylglycerol (15-methyl-hexadecanoyl, iso-C17) + 0.17619 L-phenylalanine + 0.0079397 Protoheme + 0.16103 L-proline + Protein biosynthesis + 0.0079397 Putrescine + 0.0079397 Pyridoxal 5-phosphate + 0.0079397 Ubiquinone-8 + 0.0079397 Riboflavin + RNA transcription + 0.21675 L-serine + 0.0079397 Siroheme + 0.0079397 sulfate + 0.0079397 Spermidine + 0.0079397 5,6,7,8-Tetrahydrofolate + 0.0079397 Thiamine diphosphate + 0.18684 L-threonine + 0.054496 L-tryptophan + 0.11104 L-tyrosine + 0.0018061 Undecaprenyl diphosphate + 0.028225 UTP + 0.30772 L-valine + 0.0079397 Zinc => 0.0072242 Peptidoglycan polymer (n-1 subunits) + 41.257 ADP + 0.0079397 apoprotein + Produced biomass + 0.0079397 Cobinamide + 0.0079397 5,6-Dimethylbenzimidazole + 45.354 H2O + 41.2491 phosphate + 0.18488 Diphosphate in the cytosol. bio1, no gene assigned.
- H+ + NADH + Riboflavin => NAD+ + Reduced riboflavin in the cytosol. flavin reductase (NAD) (EC 1.5.1.36, 1.5.1.41), encoded by SMLT_RS09965.
- Hydrogen [cytosol] + 2 H+ [cytosol] + Ubiquinone-8 [cytosol] => 2 H+ [periplasm] + Ubiquinol-8 [cytosol]. hydrogenase (ubiquinone-8: 2 protons), periplasmatic, no gene assigned.
- H+ + NADH + Ubiquinone-8 => NAD+ + Ubiquinol-8 in the cytosol. NADH dehydrogenase (ubiquinone-8 ) (EC 1.6.5.3), encoded by SMLT_RS19980 or WP_012481378.1.
- 4.5 H+ [cytosol] + NADH [cytosol] + Ubiquinone-8 [cytosol] => 3.5 H+ [periplasm] + NAD+ [cytosol] + Ubiquinol-8 [cytosol]. NADH dehydrogenase (ubiquinone-8 & 3.5 protons), periplasmatic, no gene assigned.
- 2-Demethylmenaquinone 8 [cytosol] + 3.8 H+ [cytosol] + NADH [cytosol] => 2-Demethylmenaquinol 8 [cytosol] + 2.8 H+ [periplasm] + NAD+ [cytosol]. NADH dehydrogenase (demethylmenaquinone-8 & 2.8 protons), periplasmatic, no gene assigned.
- 2-Demethylmenaquinone 8 + H+ + NADH => 2-Demethylmenaquinol 8 + NAD+ in the cytosol. NADH dehydrogenase (demethylmenaquinone-8 & 0 protons) (EC 1.6.5.3), encoded by WP_012481378.1 or SMLT_RS19980.
- 2 H+ [cytosol] + Nitrate [cytosol] + Ubiquinol-8 [cytosol] => H2O [cytosol] + 2 H+ [periplasm] + Nitrite [cytosol] + Ubiquinone-8 [cytosol]. Nitrate reductase (Ubiquinol-8), periplasmatic, no gene assigned.
- Glycerol 3-phosphate + Chinone <=> Dihydroxyacetone phosphate + Hydroquinone in the cytosol. sn-glycerol 3-phosphate:quinone oxidoreductase, encoded by WP_012481325.1.
- 4 H+ [cytosol] + Menaquinol 8 [cytosol] + 0.5 O2 [cytosol] => H2O [cytosol] + 4 H+ [periplasm] + Menaquinone 8 [cytosol]. Cytochrome oxidase, proton pump (Menaquinol), periplasmatic, no gene assigned.
- H+ + Menaquinone 8 + NADH => Menaquinol 8 + NAD+ in the cytosol. NADH dehydrogenase (menaquinone-8 & 0 protons) (EC 1.6.5.3), encoded by WP_012481378.1 or SMLT_RS19980.
- 2 H+ [cytosol] + Menaquinol 8 [cytosol] + 0.5 O2 [cytosol] => H2O [cytosol] + 2 H+ [periplasm] + Menaquinone 8 [cytosol]. cytochrome oxidase bd (menaquinol-8: 2 protons), periplasmatic, no gene assigned.
- 3 H+ [cytosol] + Menaquinone 8 [cytosol] + NADH [cytosol] => 2 H+ [periplasm] + Menaquinol 8 [cytosol] + NAD+ [cytosol]. NADH dehydrogenase (menaquinone-8 & 2 protons), periplasmatic, no gene assigned.
- 2 H+ [cytosol] + Menaquinol 8 [cytosol] + Nitrate [cytosol] => H2O [cytosol] + 2 H+ [periplasm] + Menaquinone 8 [cytosol] + Nitrite [cytosol]. Nitrate reductase (Menaquinol-8), periplasmatic, no gene assigned.
- Reduced ferredoxin + NADP+ <=> Oxidized ferredoxin + H+ + NADPH in the cytosol. ferredoxin oxidoreductase (EC 1.18.1.2), encoded by SMLT_RS15360 or K7574_RS13530 [WP_005410300.1] or WP_044571041.1.
- Oxidized ferredoxin + Glyceraldehyde 3-phosphate + H2O => 3-Phospho-D-glycerate + Reduced ferredoxin + H+ in the cytosol. D-glyceraldehyde-3-phosphate:ferredoxin oxidoreductase, irreversible, encoded by WP_044569327.1.